A KEGG organism pathway
Organism: Corynebacterium pseudotuberculosis 3/99-5 (Prokaryotes > Bacteria > Actinomycetota > Corynebacterium)
Genes are placed on KEGG's reference pathway by orthology. The organism may not use every step.

## Genes
uvrD (Cp3995_0550): DNA helicase, UvrD/REP type [K03657; EC 5.6.2.4]
uvrD (Cp3995_0553): DNA helicase II [K03657; EC 5.6.2.4]
pcrA (Cp3995_0652): ATP-dependent DNA helicase pcrA [K03657; EC 5.6.2.4]
xseA (Cp3995_0753): Exodeoxyribonuclease VII large subunit [K03601; EC 3.1.11.6]
xseB (Cp3995_0752): Exodeoxyribonuclease small subunit [K03602; EC 3.1.11.6]
Cp3995_1658: Single-strand binding protein [K03111]
ssb1 (Cp3995_2094): Single-strand DNA-binding protein [K03111]
dnaE (Cp3995_1412): DNA polymerase III subunit alpha [K02337; EC 2.7.7.7]
dnaN (Cp3995_0002): DNA polymerase III subunit beta [K02338; EC 2.7.7.7]
dnaX (Cp3995_0146): DNA polymerase III subunit gamma/tau [K02343; EC 2.7.7.7]
holA (Cp3995_1612): DNA polymerase III subunit delta [K02340; EC 2.7.7.7]
dnaX (Cp3995_0230): DNA polymerase III subunit gamma/tau [K02341; EC 2.7.7.7]
dnaQ1 (Cp3995_0158): DNA polymerase III subunit epsilon [K02342; EC 2.7.7.7]
dnaQ2 (Cp3995_0881): DNA polymerase III subunit epsilon [K02342; EC 2.7.7.7]
dnaQ3 (Cp3995_0913): DNA polymerase III subunit epsilon [K02342; EC 2.7.7.7]
polC (Cp3995_1404): DNA polymerase III PolC [K02342; EC 2.7.7.7]
ligA (Cp3995_0882): NAD-dependent DNA ligase LigA [K01972; EC 6.5.1.2]

Name of this pathway: Mismatch repair - Corynebacterium pseudotuberculosis 3/99-5
KEGG pathway cpl03430
Class: Genetic Information Processing > Replication and repair

DNA mismatch repair (MMR) is a highly conserved biological pathway that plays a key role in maintaining genomic stability. MMR corrects DNA mismatches generated during DNA replication, thereby preventing mutations from becoming permanent in dividing cells. MMR also suppresses homologous recombination and was recently shown to play a role in DNA damage signaling. Defects in MMR are associated with genome-wide instability, predisposition to certain types of cancer including HNPCC, resistance to certain chemotherapeutic agents, and abnormalities in meiosis and sterility in mammalian systems. The Escherichia coli MMR pathway has been extensively studied and is well characterized. In E. coli, the mismatch-activated MutS-MutL-ATP complex licenses MutH to incise the nearest unmethylated GATC sequence. UvrD and an exonuclease generate a gap. This gap is filled by pol III and DNA ligase. The GATC sites are then methylated by Dam. Several human MMR proteins have been identified based on their homology to E. coli MMR proteins. These include human homologs of MutS and MutL. Although E. coli MutS and MutL proteins are homodimers, human MutS and MutL homologs are heterodimers. The role of hemimethylated dGATC sites as a signal for strand discrimination is not conserved from E. coli to human. Human MMR is presumed to be nick-directed in vivo, and is thought to discriminate daughter and template strands using a strand-specific nick.
